One subsystem of AGORA2 Campylobacter jejuni subsp jejuni LMG 23223, a genome-scale metabolic model of Campylobacter jejuni subsp jejuni LMG 23223, version 2.01: 11 reactions and 10 genes.

reaction | equation | compartment | EC | gene rule | PMID
D-Fructose 1-Phosphate D-Glyceraldehyde-3-Phosphate-Lyase | D-Fructose 1-phosphate ⇌ Dihydroxyacetone phosphate + D-Glyceraldehyde | cytosol | 4.1.2.13 | CJE104_RS04620 | -
Triokinase | ATP + D-Glyceraldehyde → ADP + Glyceraldehyde 3-phosphate + H+ | cytosol | 2.7.1.28 | CJE104_RS03625 | -
Mannose-1-Phosphate Guanylyltransferase (GDP) | GDP + H+ + D-Mannose 1-phosphate → GDP-alpha-D-mannose(2-) + phosphate | cytosol | 2.7.7.22 | - | -
GDP-D-Mannose Dehydratase | GDP-alpha-D-mannose(2-) → GDP-4-dehydro-6-deoxy-alpha-D-mannose(2-) + H2O | cytosol | 4.2.1.47 | WP_002872762.1 or CJE104_RS03105 | -
GDP-L-Fucose Synthase | GDP-4-dehydro-6-deoxy-alpha-D-mannose(2-) + H+ + NADPH → GDP-L-fucose(2-) + NADP+ | cytosol | 1.1.1.271 | CJE104_RS03100 | -
mannose isomerase | D-Mannose ⇌ D-Fructose | cytosol | - | - | -
xylose isomerase | D-glucose ⇌ D-Fructose | cytosol | 5.3.1.5 | WP_002855859.1 or CJE104_RS01310 | -
salicylaldehyde:NAD+ oxidoreductase | H2O + NAD+ + Salicylaldehyde ⇌ 2 H+ + NADH + Salicylic acid, o-Hydroxybenzoic acid | cytosol | - | CJE104_RS05395 or WP_002872498.1 | -
Hexokinase | ITP(3-) + D-Mannose → H+ + IDP(3-) + D-Mannose 6-phosphate | cytosol | 2.7.1.1 | - | -
Mannose-6-Phosphate Isomerase | D-Mannose 6-phosphate ⇌ D-Fructose 6-phosphate | cytosol | 5.3.1.8 | - | -
PMANMi | D-Mannose 1-phosphate → D-Mannose 6-phosphate | cytosol | - | CJE104_RS03365 | -

Subsystem: Fructose and mannose metabolism